Purine synthesis in Bacillus cereus Rock1 15
Subsystem of AGORA2 Bacillus cereus Rock1 15, a genome-scale metabolic model of Bacillus cereus Rock1 15, version 2.01. It holds 11 reactions and 12 genes.

1. adenylsuccinate lyase (ADSL1r), EC 4.3.2.2
   N6-(1,2-Dicarboxyethyl)-AMP <=> AMP + Fumarate  (cytosol)
   Genes: (BCERE0018_RS01635 or WP_000625682.1) or (WP_000625682.1 or BCERE0018_RS01635)
   Rhea 16856; KEGG R01083; MetaNetX MNXR95493

2. adenylosuccinate lyase (ADSL2r), EC 4.3.2.2
   (S)-2-[5-Amino-1-(5-phospho-D-ribosyl)imidazole-4-carboxamido]succinate <=> 5-Amino-1-(5-Phospho-D-ribosyl)imidazole-4-carboxamide + Fumarate  (cytosol)
   Genes: (BCERE0018_RS01635 or WP_000625682.1) or (BCERE0018_RS01635 or WP_000625682.1)
   MetaNetX MNXR95494

3. Phosphoribosylaminoimidazolecarboxamide Formyltransferase (AICART), EC 2.1.2.3
   10-Formyltetrahydrofolate + 5-Amino-1-(5-Phospho-D-ribosyl)imidazole-4-carboxamide <=> 5-Formamido-1-(5-phospho-D-ribosyl)imidazole-4-carboxamide + 5,6,7,8-Tetrahydrofolate  (cytosol)
   Genes: 526982.3.789_12.peg
   Rhea 22195; KEGG R04560; MetaNetX MNXR95639

4. IMP Cyclohydrolase (IMPC), EC 2.1.2.3, 3.5.4.10
   H2O + IMP <=> 5-Formamido-1-(5-phospho-D-ribosyl)imidazole-4-carboxamide  (cytosol)
   Genes: 526982.3.789_12.peg
   Rhea 18448; KEGG R01127; MetaNetX MNXR100783

5. Glutamine Phosphoribosyldiphosphate Amidotransferase (GLUPRT), EC 2.4.2.14
   L-glutamine + H2O + 5-Phospho-alpha-D-ribose 1-diphosphate => L-glutamate + Diphosphate + 5-Phospho-beta-D-ribosylamine  (cytosol)
   Genes: 526982.3.793.peg
   Rhea 14908; KEGG R01072; MetaNetX MNXR100287

6. phosphoribosylglycinamide synthetase (PRAGS), EC 6.3.4.13
   ATP + Glycine + 5-Phospho-beta-D-ribosylamine => ADP + N1-(5-Phospho-D-ribosyl)glycinamide + H+ + phosphate  (cytosol)
   Genes: 526982.3.788.peg
   MetaNetX MNXR69784

7. phosphoribosylglycinamide formyltransferase, irreversible (GARFTi), EC 2.1.2.2
   10-Formyltetrahydrofolate + N1-(5-Phospho-D-ribosyl)glycinamide => N2-Formyl-N1-(5-phospho-D-ribosyl)glycinamide + H+ + 5,6,7,8-Tetrahydrofolate  (cytosol)
   Genes: 526982.3.790_3.peg
   MetaNetX MNXR2551

8. Phosphoribosylformylglycinamidine Synthase (PRFGS), EC 6.3.5.3
   ATP + N2-Formyl-N1-(5-phospho-D-ribosyl)glycinamide + L-glutamine + H2O => ADP + 2-(Formamido)-N1-(5-phospho-D-ribosyl)acetamidine + L-glutamate + H+ + phosphate  (cytosol)
   Genes: 526982.3.794_5.peg or 526982.3.795_6.peg or 526982.3.796_7.peg
   MetaNetX MNXR103165

9. phosphoribosylaminoimidazole synthase (PRAIS), EC 6.3.3.1
   ATP + 2-(Formamido)-N1-(5-phospho-D-ribosyl)acetamidine => ADP + 5-amino-1-(5-phospho-D-ribosyl)imidazole + 2 H+ + phosphate  (cytosol)
   Genes: 526982.3.791_8.peg
   MetaNetX MNXR103157

10. Phosphoribosylaminoimidazole carboxylase (AIRC4), EC 4.1.1.21
   5-amino-1-(5-phospho-D-ribosyl)imidazole + ATP + Bicarbonate => 5-amino-1-(5-phospho-D-ribosyl)imidazole-4-carboxylate + ADP + H+ + phosphate  (cytosol)
   Genes: 526982.3.799_9.peg
   MetaNetX MNXR79878

11. phosphoribosylaminoimidazolesuccinocarboxamide synthase (PRASCSi), EC 6.3.2.6
   5-amino-1-(5-phospho-D-ribosyl)imidazole-4-carboxylate + L-aspartate + ATP => (S)-2-[5-Amino-1-(5-phospho-D-ribosyl)imidazole-4-carboxamido]succinate + ADP + H+ + phosphate  (cytosol)
   Genes: 526982.3.797_10.peg
   MetaNetX MNXR103158